EMBL GEMs Porphyromonas asaccharolytica DSM 20707: Nitrogen metabolism
Organism: Porphyromonas asaccharolytica DSM 20707
5 reactions and 4 genes.
The model file names no subsystems; reactions are grouped by the subsystem or pathway that their identifiers have in BiGG, VMH, KEGG or MetaCyc, so a group may be only a fragment of its pathway.

- Agmatine + H2O → H+ + Ammonium + N-Carbamoylputrescine in the cytosol. Agmatine deaminase (EC 3.5.3.12), encoded by PORAS_RS00165 [WP_013759719_1].
- 2 H+ + 2 H2O + N-Carbamoylputrescine → Bicarbonate + Ammonium + Putrescine in the cytosol. N-carbamoylputrescine amidohydrolase, encoded by PORAS_RS00170 [WP_013759720_1].
- Allantoin + H2O → Allantoate + H+ in the cytosol. Allantoinase (EC 3.5.2.5), encoded by PORAS_RS00610 [WP_013759782_1].
- CO2 + 5,10-Methylenetetrahydrofolate + NADH + Ammonium → Glycine + NAD+ + 5,6,7,8-Tetrahydrofolate in the cytosol. GLYCL 2 (EC 2.1.2.10), encoded by gcvT [WP_013760589_1].
- 2 H+ + H2O + (-)-Ureidoglycolate → CO2 + Glyoxylate + 2 Ammonium in the cytosol. Ureidoglycolate hydrolase (EC 3.5.3.19), no gene assigned.